One carbon pool by folate in Levilactobacillus spicheri DSM 15429
Subsystem of Lactobacillus spicheri DSM 15429 (Tjmoutinho/Lactobacillus), a genome-scale metabolic model of Levilactobacillus spicheri DSM 15429. It holds 9 reactions and 6 genes.
The model file names no subsystems; reactions are grouped by the subsystem or pathway that their identifiers have in BiGG, VMH, KEGG or MetaCyc, so a group may be only a fragment of its pathway.

- NADP + 5-Methyltetrahydrofolate ⇌ NADPH + H+ + 5-10-Methylenetetrahydrofolate in the cytosol. 5-methyltetrahydrofolate:NADP+ oxidoreductase (EC 1.5.1.20), encoded by 1423805_._4_._peg_._1596.
- NADP + 5-10-Methylenetetrahydrofolate ⇌ NADPH + 5-10-Methenyltetrahydrofolate in the cytosol. 5,10-methylenetetrahydrofolate:NADP+ oxidoreductase (EC 1.5.1.5), encoded by 1423805_._4_._peg_._627 and 1423805_._4_._peg_._627.
- H2O + 5-10-Methenyltetrahydrofolate ⇌ H+ + 10-Formyltetrahydrofolate in the cytosol. 5,10-Methenyltetrahydrofolate 5-hydrolase(decyclizing) (EC 3.5.4.9), encoded by 1423805_._4_._peg_._842 or (1423805_._4_._peg_._627 and 1423805_._4_._peg_._627).
- ATP + Formate + Tetrahydrofolate ⇌ ADP + Phosphate + 10-Formyltetrahydrofolate in the cytosol. Formate:tetrahydrofolate ligase (ADP-forming) (EC 6.3.4.3), encoded by 1423805_._4_._peg_._842.
- NAD + 5-Methyltetrahydrofolate ⇌ NADH + H+ + 5-10-Methylenetetrahydrofolate in the cytosol. 5-methyltetrahydrofolate:NAD+ oxidoreductase (EC 1.5.1.20), encoded by 1423805_._4_._peg_._1596.
- L-Glutamate + 5-Formyltetrahydrofolate ⇌ H+ + Tetrahydrofolate + N-Formyl-L-glutamate in the cytosol. 5-Formyltetrahydrofolate:L-glutamate N-formiminotransferase (EC 2.1.2.5), encoded by 1423805_._4_._peg_._614.
- NADP + Tetrahydrofolate ⇌ NADPH + H+ + Dihydrofolate in the cytosol. 5,6,7,8-Tetrahydrofolate:NADP+ oxidoreductase (EC 1.5.1.3), encoded by 1423805_._4_._peg_._2322.
- NADP + Dihydrofolate ⇌ NADPH + H+ + Folate in the cytosol. Dihydrofolate:NADP+ oxidoreductase (EC 1.5.1.3), encoded by 1423805_._4_._peg_._2322.
- ATP + 5-Formyltetrahydrofolate → ADP + Phosphate + 5-10-Methenyltetrahydrofolate in the cytosol. 5-Formyltetrahydrofolate cyclo-ligase (ADP-forming) (EC 6.3.3.2), encoded by 1423805_._4_._peg_._647.

Genes: 1423805_._4_._peg_._1596, 1423805_._4_._peg_._627, 1423805_._4_._peg_._614, 1423805_._4_._peg_._842, 1423805_._4_._peg_._647, 1423805_._4_._peg_._2322